MetaCyc:assimilatory sulfate reduction II in Arabidopsis thaliana
Subsystem of Model Exported from COBRA Toolbox (emilpaulitz/PCM), a genome-scale metabolic model of Arabidopsis thaliana. It holds 3 reactions and 5 genes.

1. APS reductase, EC 1.8.4.9
   2 Glutathione + Adenosine 5-phosphosulfate -> Adenosine 5-monophosphate + 2 H+, proton + Sulfite + Glutathione disulfide  (chloroplast)

2. ATP sulfurylase, EC 2.7.7.4
   Adenosine 5-triphosphate + Sulfate + H+, proton -> Diphosphate, Pyrophosphate + Adenosine 5-phosphosulfate  (chloroplast)
   Genes: LOC112273519 or LOC112276214

3. SO3 reductase, EC 1.8.7.1
   7 H+, proton + Sulfite + 6 Reduced ferredoxin -> 3 H2O, water + 6 Oxidized ferredoxin + Hydrosulfide  (chloroplast)
   Genes: LOC112278854 or LOC112278915 or LOC112280391

Genes: LOC112273519, LOC112276214, LOC112278854, LOC112278915, LOC112280391